A KEGG organism pathway
Organism: Bradyrhizobium sp. C-145 (Prokaryotes > Bacteria > Alphaproteobacteria > Bradyrhizobium)
Genes are placed on KEGG's reference pathway by orthology. The organism may not use every step.

[Reaction sequence 1]
(1) Acetyl-CoA + Oxaloacetate <=> Citrate. Citrate + CoA <=> Acetyl-CoA + H2O + Oxaloacetate (R00351, EC 2.3.3.1). Catalysed by citrate synthase: gltA (LRP30_21840), LRP30_43035, LRP30_43040.
(2) Citrate <=> Isocitrate. Citrate <=> cis-Aconitate + H2O (R01325, EC 4.2.1.3). Catalysed by aconitate hydratase: acnA (LRP30_00865). Then: Isocitrate <=> cis-Aconitate + H2O (R01900, EC 4.2.1.3). Catalysed by aconitate hydratase: acnA. Alternatively: Citrate <=> Isocitrate (R01324, EC 4.2.1.3). Catalysed by aconitate hydratase: acnA.
(3) Isocitrate => 2-Oxoglutarate. Isocitrate + NADP+ <=> Oxalosuccinate + NADPH + H+ (R01899, EC 1.1.1.42). Catalysed by isocitrate dehydrogenase: LRP30_26470. Then: Oxalosuccinate <=> 2-Oxoglutarate + CO2 (R00268, EC 1.1.1.42). Catalysed by isocitrate dehydrogenase: LRP30_26470. Alternatively: Isocitrate + NADP+ <=> 2-Oxoglutarate + CO2 + NADPH + H+ (R00267, EC 1.1.1.42). Catalysed by isocitrate dehydrogenase: LRP30_26470.
(4) 2-Oxoglutarate + Enzyme N6-(lipoyl)lysine => [Dihydrolipoyllysine-residue succinyltransferase] S-succinyldihydrolipoyllysine. 2-Oxoglutarate + Thiamin diphosphate <=> 3-Carboxy-1-hydroxypropyl-ThPP + CO2 (R00621, EC 1.2.4.2). Catalysed by 2-oxoglutarate dehydrogenase E1 component: LRP30_00935. Then: 3-Carboxy-1-hydroxypropyl-ThPP + Enzyme N6-(lipoyl)lysine <=> [Dihydrolipoyllysine-residue succinyltransferase] S-succinyldihydrolipoyllysine + Thiamin diphosphate (R03316, EC 1.2.4.2). Catalysed by 2-oxoglutarate dehydrogenase E1 component: LRP30_00935. Alternatively: 2-Oxoglutarate + Enzyme N6-(lipoyl)lysine <=> [Dihydrolipoyllysine-residue succinyltransferase] S-succinyldihydrolipoyllysine + CO2 (R01700, EC 1.2.4.2). Catalysed by 2-oxoglutarate dehydrogenase E1 component: LRP30_00935.
(5) [Dihydrolipoyllysine-residue succinyltransferase] S-succinyldihydrolipoyllysine <=> Succinyl-CoA + Enzyme N6-(dihydrolipoyl)lysine. Succinyl-CoA + Enzyme N6-(dihydrolipoyl)lysine <=> CoA + [Dihydrolipoyllysine-residue succinyltransferase] S-succinyldihydrolipoyllysine (R02570, EC 2.3.1.61). Catalysed by 2-oxoglutarate dehydrogenase E2 component (dihydrolipoamide succinyltransferase): odhB (LRP30_00940).
(6) Enzyme N6-(dihydrolipoyl)lysine <=> Enzyme N6-(lipoyl)lysine. Enzyme N6-(dihydrolipoyl)lysine + NAD+ <=> Enzyme N6-(lipoyl)lysine + NADH + H+ (R07618, EC 1.8.1.4). Catalysed by dihydrolipoyl dehydrogenase: lpdA (LRP30_00950), lpdA (LRP30_15335), lpdA (LRP30_15820), lpdA (LRP30_21475).
* Alternative to steps 4-5: 2-Oxoglutarate <=> Succinyl-CoA. 2 Reduced ferredoxin + Succinyl-CoA + CO2 + 2 H+ <=> 2 Oxidized ferredoxin + 2-Oxoglutarate + CoA (R01197, EC 1.2.7.11, 1.2.7.3). Catalysed by 2-oxoglutarate/2-oxoacid ferredoxin oxidoreductase subunit alpha: LRP30_35835; 2-oxoglutarate/2-oxoacid ferredoxin oxidoreductase subunit beta: LRP30_35840.
(7) Succinyl-CoA <=> Succinate. ATP + Succinate + CoA <=> ADP + Orthophosphate + Succinyl-CoA (R00405, EC 6.2.1.5). Catalysed by succinyl-CoA synthetase alpha subunit: sucD (LRP30_00930); succinyl-CoA synthetase beta subunit: sucC (LRP30_00920).
(8) Succinate <=> Fumarate. Quinone + Succinate <=> Hydroquinone + Fumarate (R02164, EC 1.3.5.1). Catalysed by succinate dehydrogenase flavoprotein subunit: sdhA (LRP30_00610); succinate dehydrogenase iron-sulfur subunit: LRP30_00605; succinate dehydrogenase cytochrome b subunit: sdhC (LRP30_00620); succinate dehydrogenase membrane anchor subunit: sdhD (LRP30_00615).
(9) Fumarate <=> (S)-Malate. (S)-Malate <=> Fumarate + H2O (R01082, EC 4.2.1.2). Catalysed by fumarate hydratase, class I: LRP30_26705; fumarate hydratase, class II: fumC (LRP30_34785).
(10) (S)-Malate <=> Oxaloacetate. (S)-Malate + NAD+ <=> Oxaloacetate + NADH + H+ (R00342, EC 1.1.1.37). Catalysed by malate dehydrogenase: mdh (LRP30_00915).

[Reaction sequence 2]
(1) Pyruvate + Thiamin diphosphate => 2-(alpha-Hydroxyethyl)thiamine diphosphate. Pyruvate + Thiamin diphosphate <=> 2-(alpha-Hydroxyethyl)thiamine diphosphate + CO2 (R00014, EC 1.2.4.1). Catalysed by pyruvate dehydrogenase E1 component subunit alpha: pdhA (LRP30_21505); pyruvate dehydrogenase E1 component subunit beta: LRP30_21500; pyruvate dehydrogenase E1 component: LRP30_11990, aceE (LRP30_15810).
(2) 2-(alpha-Hydroxyethyl)thiamine diphosphate + Enzyme N6-(lipoyl)lysine <=> [Dihydrolipoyllysine-residue acetyltransferase] S-acetyldihydrolipoyllysine + Thiamin diphosphate (R03270, EC 1.2.4.1). Catalysed by pyruvate dehydrogenase E1 component subunit alpha: pdhA; pyruvate dehydrogenase E1 component subunit beta: LRP30_21500; pyruvate dehydrogenase E1 component: LRP30_11990, aceE.
(3) [Dihydrolipoyllysine-residue acetyltransferase] S-acetyldihydrolipoyllysine <=> Acetyl-CoA + Enzyme N6-(dihydrolipoyl)lysine. Acetyl-CoA + Enzyme N6-(dihydrolipoyl)lysine <=> CoA + [Dihydrolipoyllysine-residue acetyltransferase] S-acetyldihydrolipoyllysine (R02569, EC 2.3.1.12). Catalysed by pyruvate dehydrogenase E2 component (dihydrolipoyllysine-residue acetyltransferase): LRP30_15815, LRP30_21485.
* Alternative to steps 1-3: Pyruvate => Acetyl-CoA. Pyruvate + CoA + NAD+ <=> Acetyl-CoA + CO2 + NADH + H+ (R00209, EC 1.2.1.104). Catalysed by pyruvate dehydrogenase E1 component subunit alpha: pdhA; pyruvate dehydrogenase E1 component subunit beta: LRP30_21500; pyruvate dehydrogenase E1 component: LRP30_11990, aceE; dihydrolipoyl dehydrogenase: lpdA; pyruvate dehydrogenase E2 component (dihydrolipoyllysine-residue acetyltransferase): LRP30_15815, LRP30_21485. Alternatively: 2 Reduced ferredoxin + Acetyl-CoA + CO2 + 2 H+ <=> 2 Oxidized ferredoxin + Pyruvate + CoA (R01196, EC 1.2.7.11). Catalysed by 2-oxoglutarate/2-oxoacid ferredoxin oxidoreductase subunit alpha: LRP30_35835; 2-oxoglutarate/2-oxoacid ferredoxin oxidoreductase subunit beta: LRP30_35840.
(4) Enzyme N6-(dihydrolipoyl)lysine <=> Enzyme N6-(lipoyl)lysine. Reaction R07618 (lpdA), as in step 6 of reaction sequence 1.

[Further reactions]
* Oxaloacetate => Phosphoenolpyruvate. ATP + Oxaloacetate <=> ADP + Phosphoenolpyruvate + CO2 (R00341, EC 4.1.1.49). Catalysed by phosphoenolpyruvate carboxykinase (ATP): LRP30_42340.

[Compounds on the reference map, across all species]
Pyruvate; Acetyl-CoA; 2-Oxoglutarate; Oxaloacetate; Succinate; Thiamin diphosphate; Phosphoenolpyruvate; Succinyl-CoA; Fumarate; (S)-Malate; Citrate; Isocitrate; cis-Aconitate; 2-(alpha-Hydroxyethyl)thiamine diphosphate; Oxalosuccinate; 3-Carboxy-1-hydroxypropyl-ThPP; Enzyme N6-(lipoyl)lysine; Enzyme N6-(dihydrolipoyl)lysine; [Dihydrolipoyllysine-residue succinyltransferase] S-succinyldihydrolipoyllysine; [Dihydrolipoyllysine-residue acetyltransferase] S-acetyldihydrolipoyllysine

Name of this pathway: Citrate cycle (TCA cycle) - Bradyrhizobium sp. C-145
KEGG pathway braz00020
Class: Metabolism > Carbohydrate metabolism

The citrate cycle (TCA cycle, Krebs cycle) is an important aerobic pathway for the final steps of the oxidation of carbohydrates and fatty acids. The cycle starts with acetyl-CoA, the activated form of acetate, derived from glycolysis and pyruvate oxidation for carbohydrates and from beta oxidation of fatty acids. The two-carbon acetyl group in acetyl-CoA is transferred to the four-carbon compound of oxaloacetate to form the six-carbon compound of citrate. In a series of reactions two carbons in citrate are oxidized to CO2 and the reaction pathway supplies NADH for use in the oxidative phosphorylation and other metabolic processes. The pathway also supplies important precursor metabolites including 2-oxoglutarate. At the end of the cycle the remaining four-carbon part is transformed back to oxaloacetate. According to the genome sequence data, many organisms seem to lack genes for the full cycle, but contain genes for specific segments.

[Modules complete in this genome]
* Citrate cycle, first carbon oxidation, oxaloacetate => 2-oxoglutarate (M00010)
* Citrate cycle, second carbon oxidation, 2-oxoglutarate => oxaloacetate (M00011)
* Gluconeogenesis, oxaloacetate => fructose-6P (M00003)
* Citrate cycle (TCA cycle, Krebs cycle) (M00009)
* Pyruvate oxidation, pyruvate => acetyl-CoA (M00307)

[Related pathways]
* Glycolysis / Gluconeogenesis; Ascorbate and aldarate metabolism; Fatty acid biosynthesis; Fatty acid degradation; Oxidative phosphorylation; Arginine biosynthesis; Alanine, aspartate and glutamate metabolism; Valine, leucine and isoleucine degradation; Tyrosine metabolism; D-Amino acid metabolism; Glyoxylate and dicarboxylate metabolism
